# Microbial metabolism in diverse environments - Mycobacterium sp. JS623 (part 1 of 3)
KEGG pathway msa01120
Organism: Mycobacterium sp. JS623 (Prokaryotes > Bacteria > Actinomycetota > Mycobacterium)
Projected from a reference pathway through KEGG orthologs, so not all of it need apply to this organism.
Class: Pathway map

[Pentose phosphate pathway (Pentose phosphate cycle) (module M00004, complete in this genome)]
Step 1: beta-D-Glucose 6-phosphate <=> D-Glucono-1,5-lactone 6-phosphate. beta-D-Glucose 6-phosphate + NADP+ <=> D-Glucono-1,5-lactone 6-phosphate + NADPH + H+ (R02736, EC 1.1.1.363, 1.1.1.49). Catalysed by glucose-6-phosphate 1-dehydrogenase: Mycsm_01015, Mycsm_02871. Alternatively: beta-D-Glucose 6-phosphate + NAD+ <=> D-Glucono-1,5-lactone 6-phosphate + NADH + H+ (R10907, EC 1.1.1.363). Catalysed by glucose-6-phosphate 1-dehydrogenase: Mycsm_01015, Mycsm_02871.
Step 2: D-Glucono-1,5-lactone 6-phosphate <=> 6-Phospho-D-gluconate. D-Glucono-1,5-lactone 6-phosphate + H2O <=> 6-Phospho-D-gluconate (R02035, EC 3.1.1.31). Catalysed by 6-phosphogluconolactonase: Mycsm_02869.
Step 3: 6-Phospho-D-gluconate <=> D-Ribulose 5-phosphate. 6-Phospho-D-gluconate + NADP+ <=> D-Ribulose 5-phosphate + CO2 + NADPH + H+ (R01528, EC 1.1.1.44). Catalysed by 6-phosphogluconate dehydrogenase: Mycsm_00003, Mycsm_03273. Alternatively: 6-Phospho-D-gluconate + NAD+ <=> D-Ribulose 5-phosphate + CO2 + NADH + H+ (R10221, EC 1.1.1.343). Catalysed by 6-phosphogluconate dehydrogenase: Mycsm_00003, Mycsm_03273.
Step 4: D-Ribulose 5-phosphate <=> D-Xylulose 5-phosphate (R01529, EC 5.1.3.1). Catalysed by ribulose-phosphate 3-epimerase: Mycsm_02840.
Step 5: From the product of step 3: D-Ribulose 5-phosphate <=> D-Ribose 5-phosphate. D-Ribose 5-phosphate <=> D-Ribulose 5-phosphate (R01056, EC 5.3.1.6). Catalysed by ribose 5-phosphate isomerase B: Mycsm_04271.
Step 6: D-Ribose 5-phosphate + D-Xylulose 5-phosphate <=> Sedoheptulose 7-phosphate + D-Glyceraldehyde 3-phosphate. Sedoheptulose 7-phosphate + D-Glyceraldehyde 3-phosphate <=> D-Ribose 5-phosphate + D-Xylulose 5-phosphate (R01641, EC 2.2.1.1). Catalysed by transketolase: Mycsm_02873.
Step 7: Sedoheptulose 7-phosphate + D-Glyceraldehyde 3-phosphate <=> D-Erythrose 4-phosphate + D-Fructose 6-phosphate (R08575, EC 2.2.1.2). Catalysed by transaldolase: Mycsm_02872, Mycsm_03576.
Step 8: D-Erythrose 4-phosphate + D-Xylulose 5-phosphate <=> D-Fructose 6-phosphate + D-Glyceraldehyde 3-phosphate. D-Fructose 6-phosphate + D-Glyceraldehyde 3-phosphate <=> D-Erythrose 4-phosphate + D-Xylulose 5-phosphate (R01067, EC 2.2.1.1). Catalysed by transketolase: Mycsm_02873.
Step 9: D-Fructose 6-phosphate <=> alpha-D-Glucose 6-phosphate. alpha-D-Glucose 6-phosphate <=> D-Fructose 6-phosphate (R13199, EC 5.3.1.9). Catalysed by glucose-6-phosphate isomerase: Mycsm_05296.
Step 10: alpha-D-Glucose 6-phosphate <=> beta-D-Glucose 6-phosphate (R02739, EC 5.3.1.9). Catalysed by glucose-6-phosphate isomerase: Mycsm_05296.

[Trans-cinnamate degradation, trans-cinnamate => acetyl-CoA (module M00545, complete in this genome)]
Step 1: trans-Cinnamate <=> cis-3-(3-Carboxyethenyl)-3,5-cyclohexadiene-1,2-diol. trans-Cinnamate + Oxygen + NADH + H+ <=> cis-3-(3-Carboxyethenyl)-3,5-cyclohexadiene-1,2-diol + NAD+ (R06783, EC 1.14.12.19). Catalysed by 3-phenylpropionate/trans-cinnamate dioxygenase ferredoxin reductase component: Mycsm_00889, Mycsm_01990, Mycsm_03302; 3-phenylpropionate/trans-cinnamate dioxygenase subunit alpha: Mycsm_01912, Mycsm_01988; 3-phenylpropionate/trans-cinnamate dioxygenase ferredoxin component: Mycsm_01989, Mycsm_03751.
Step 2: cis-3-(3-Carboxyethenyl)-3,5-cyclohexadiene-1,2-diol <=> trans-2,3-Dihydroxycinnamate. cis-3-(3-Carboxyethenyl)-3,5-cyclohexadiene-1,2-diol + NAD+ <=> trans-2,3-Dihydroxycinnamate + NADH + H+ (R06785, EC 1.3.1.87). Catalysed by 2,3-dihydroxy-2,3-dihydrophenylpropionate dehydrogenase: Mycsm_01932, Mycsm_01993.
Step 3: From the substrate of step 1: trans-Cinnamate => trans-3-Hydroxycinnamate. Reaction R06781. No gene is listed for this step.
Step 4: trans-3-Hydroxycinnamate <=> trans-2,3-Dihydroxycinnamate. trans-3-Hydroxycinnamate + Oxygen + NADH + H+ <=> trans-2,3-Dihydroxycinnamate + H2O + NAD+ (R06787, EC 1.14.13.127). Catalysed by 3-(3-hydroxy-phenyl)propionate hydroxylase: Mycsm_02399, Mycsm_04569.
Step 5: trans-2,3-Dihydroxycinnamate <=> 2-Hydroxy-6-ketononatrienedioate. trans-2,3-Dihydroxycinnamate + Oxygen <=> 2-Hydroxy-6-ketononatrienedioate (R06788, EC 1.13.11.16). Catalysed by 2,3-dihydroxyphenylpropionate 1,2-dioxygenase: Mycsm_01986, Mycsm_04568.
Step 6: 2-Hydroxy-6-ketononatrienedioate <=> 2-Hydroxy-2,4-pentadienoate. 2-Hydroxy-6-ketononatrienedioate + H2O <=> 2-Hydroxy-2,4-pentadienoate + Fumarate (R06789, EC 3.7.1.14). Catalysed by 2-hydroxy-6-oxonona-2,4-dienedioate hydrolase: Mycsm_04477, Mycsm_04570.
Step 7: 2-Hydroxy-2,4-pentadienoate <=> 4-Hydroxy-2-oxopentanoate. 2-Hydroxy-2,4-pentadienoate + H2O <=> 4-Hydroxy-2-oxopentanoate (R02601, EC 4.2.1.80). Catalysed by 2-keto-4-pentenoate hydratase: Mycsm_01893, Mycsm_01983, Mycsm_05773.
Step 8: 4-Hydroxy-2-oxopentanoate <=> Acetaldehyde. Acetaldehyde + Pyruvate <=> 4-Hydroxy-2-oxopentanoate (R00750, EC 4.1.3.39). Catalysed by 4-hydroxy 2-oxovalerate aldolase: Mycsm_01981, Mycsm_05771.
Step 9: Acetaldehyde <=> Acetyl-CoA. Acetaldehyde + CoA + NAD+ <=> Acetyl-CoA + NADH + H+ (R00228, EC 1.2.1.10). Catalysed by acetaldehyde dehydrogenase: Mycsm_01982, Mycsm_05772.

[Assimilatory sulfate reduction, sulfate => H2S (module M00176, complete in this genome)]
Step 1: Sulfate <=> Adenylyl sulfate. ATP + Sulfate <=> Diphosphate + Adenylyl sulfate (R00529, EC 2.7.7.4). Catalysed by bifunctional enzyme CysN/CysC: Mycsm_04761; sulfate adenylyltransferase subunit 2: Mycsm_04762.
Step 2: Adenylyl sulfate <=> 3'-Phosphoadenylyl sulfate. ATP + Adenylyl sulfate <=> ADP + 3'-Phosphoadenylyl sulfate (R00509, EC 2.7.1.25). Catalysed by bifunctional enzyme CysN/CysC: Mycsm_04761.
Step 3: 3'-Phosphoadenylyl sulfate <=> Sulfite. Thioredoxin + 3'-Phosphoadenylyl sulfate <=> Thioredoxin disulfide + Sulfite + Adenosine 3',5'-bisphosphate (R02021, EC 1.8.4.8). Catalysed by phosphoadenosine phosphosulfate reductase: Mycsm_04104, Mycsm_07118, Mycsm_07256.
Step 4: Sulfite <=> Hydrogen sulfide. Hydrogen sulfide + 3 NADP+ + 3 H2O <=> Sulfite + 3 NADPH + 3 H+ (R00858, EC 1.8.1.2). Catalysed by sulfite reductase (NADPH) flavoprotein alpha-component: Mycsm_03826. Alternatively: Hydrogen sulfide + 6 Oxidized ferredoxin + 3 H2O <=> Sulfite + 6 Reduced ferredoxin + 6 H+ (R00859, EC 1.8.7.1). Catalysed by sulfite reductase (ferredoxin): Mycsm_04103.

[Phosphate acetyltransferase-acetate kinase pathway, acetyl-CoA => acetate (module M00579, complete in this genome)]
Step 1: Acetyl-CoA <=> Acetyl phosphate. Acetyl-CoA + Orthophosphate <=> CoA + Acetyl phosphate (R00230, EC 2.3.1.8). Catalysed by phosphate acetyltransferase: Mycsm_00422.
Step 2: Acetyl phosphate <=> Acetate. ATP + Acetate <=> ADP + Acetyl phosphate (R00315, EC 2.7.2.1). Catalysed by acetate kinase: Mycsm_00423.

[CAM (Crassulacean acid metabolism), dark (module M00168, complete in this genome)]
Step 1: Phosphoenolpyruvate + CO2 <=> Oxaloacetate. Orthophosphate + Oxaloacetate <=> H2O + Phosphoenolpyruvate + CO2 (R00345, EC 4.1.1.31). Catalysed by phosphoenolpyruvate carboxylase: Mycsm_02866.
Step 2: Oxaloacetate <=> (S)-Malate. (S)-Malate + NAD+ <=> Oxaloacetate + NADH + H+ (R00342, EC 1.1.1.37). Catalysed by malate dehydrogenase: Mycsm_04842.

[Reductive citrate cycle (Arnon-Buchanan cycle) (module M00173, partly present)]
Step 1: Acetyl-CoA <=> Pyruvate. 2 Reduced ferredoxin + Acetyl-CoA + CO2 + 2 H+ <=> 2 Oxidized ferredoxin + Pyruvate + CoA (R01196, EC 1.2.7.11). Catalysed by 2-oxoglutarate/2-oxoacid ferredoxin oxidoreductase subunit alpha: Mycsm_04224; 2-oxoglutarate/2-oxoacid ferredoxin oxidoreductase subunit beta: Mycsm_04223.
Step 2: Pyruvate <=> Phosphoenolpyruvate. Reaction R00199 or R00206. No gene is listed for this step.
Step 3: Phosphoenolpyruvate <=> Oxaloacetate. Reaction R00345 (Mycsm_02866), as in step 1 of module M00168.
* Alternative to steps 2-3: Pyruvate <=> Oxaloacetate. ATP + Pyruvate + HCO3- <=> ADP + Orthophosphate + Oxaloacetate (R00344, EC 6.4.1.1). Catalysed by pyruvate carboxylase: Mycsm_02281.
Step 4: Oxaloacetate <=> (S)-Malate. Reaction R00342 (Mycsm_04842), as in step 2 of module M00168.
Step 5: (S)-Malate <=> Fumarate. (S)-Malate <=> Fumarate + H2O (R01082, EC 4.2.1.2). Catalysed by fumarate hydratase, class II: Mycsm_05058.
Step 6: Fumarate <=> Succinate. Quinone + Succinate <=> Hydroquinone + Fumarate (R02164, EC 1.3.5.1). Catalysed by succinate dehydrogenase flavoprotein subunit: Mycsm_00215, Mycsm_01203; succinate dehydrogenase iron-sulfur subunit: Mycsm_00214, Mycsm_01202; succinate dehydrogenase cytochrome b subunit: Mycsm_01205; succinate dehydrogenase membrane anchor subunit: Mycsm_01204.
Step 7: Succinate <=> Succinyl-CoA. ATP + Succinate + CoA <=> ADP + Orthophosphate + Succinyl-CoA (R00405, EC 6.2.1.5). Catalysed by succinyl-CoA synthetase alpha subunit: Mycsm_05287; succinyl-CoA synthetase beta subunit: Mycsm_05288.
Step 8: Succinyl-CoA <=> 2-Oxoglutarate. 2 Reduced ferredoxin + Succinyl-CoA + CO2 + 2 H+ <=> 2 Oxidized ferredoxin + 2-Oxoglutarate + CoA (R01197, EC 1.2.7.11, 1.2.7.3). Catalysed by 2-oxoglutarate/2-oxoacid ferredoxin oxidoreductase subunit alpha: Mycsm_04224; 2-oxoglutarate/2-oxoacid ferredoxin oxidoreductase subunit beta: Mycsm_04223.
Step 9: 2-Oxoglutarate <=> Isocitrate. Isocitrate + NADP+ <=> 2-Oxoglutarate + CO2 + NADPH + H+ (R00267, EC 1.1.1.42). Catalysed by isocitrate dehydrogenase: Mycsm_01187.
Step 10: Isocitrate <=> cis-Aconitate. Isocitrate <=> cis-Aconitate + H2O (R01900, EC 4.2.1.3). Catalysed by aconitate hydratase: Mycsm_02898.
Step 11: cis-Aconitate <=> Citrate. Citrate <=> cis-Aconitate + H2O (R01325, EC 4.2.1.3). Catalysed by aconitate hydratase: Mycsm_02898.
Step 12: Citrate <=> (3S)-Citryl-CoA. Reaction R01322. No gene is listed for this step.
Step 13: (3S)-Citryl-CoA <=> Oxaloacetate + Acetyl-CoA. Reaction R00354. No gene is listed for this step.

[Reductive pentose phosphate cycle (Calvin cycle) (module M00165, partly present)]
Step 1: CO2 + D-Ribulose 1,5-bisphosphate <=> 3-Phospho-D-glycerate. Reaction R00024. No gene is listed for this step.
Step 2: 3-Phospho-D-glycerate <=> 3-Phospho-D-glyceroyl phosphate. ATP + 3-Phospho-D-glycerate <=> ADP + 3-Phospho-D-glyceroyl phosphate (R01512, EC 2.7.2.3). Catalysed by phosphoglycerate kinase: Mycsm_02863.
Step 3: 3-Phospho-D-glyceroyl phosphate <=> D-Glyceraldehyde 3-phosphate. D-Glyceraldehyde 3-phosphate + Orthophosphate + NAD+ <=> 3-Phospho-D-glyceroyl phosphate + NADH + H+ (R01061, EC 1.2.1.12). Catalysed by glyceraldehyde 3-phosphate dehydrogenase (phosphorylating): Mycsm_02862.
Step 4: D-Glyceraldehyde 3-phosphate <=> Glycerone phosphate (R01015, EC 5.3.1.1). Catalysed by triosephosphate isomerase (TIM): Mycsm_02864.
Step 5: D-Glyceraldehyde 3-phosphate + Glycerone phosphate <=> D-Fructose 1,6-bisphosphate. D-Fructose 1,6-bisphosphate <=> Glycerone phosphate + D-Glyceraldehyde 3-phosphate (R01068, EC 4.1.2.13). Catalysed by fructose-bisphosphate aldolase, class I: Mycsm_03056; fructose-bisphosphate aldolase, class II: Mycsm_00393.
Step 6: D-Fructose 1,6-bisphosphate <=> D-Fructose 6-phosphate. D-Fructose 1,6-bisphosphate + H2O <=> D-Fructose 6-phosphate + Orthophosphate (R00762, EC 3.1.3.11). Catalysed by fructose-1,6-bisphosphatase II: Mycsm_05057.
Step 7: D-Fructose 6-phosphate + D-Glyceraldehyde 3-phosphate <=> D-Erythrose 4-phosphate + D-Xylulose 5-phosphate. Reaction R01067 (Mycsm_02873), as in step 8 of module M00004.
Step 8: D-Erythrose 4-phosphate + Glycerone phosphate <=> Sedoheptulose 1,7-bisphosphate. Sedoheptulose 1,7-bisphosphate <=> Glycerone phosphate + D-Erythrose 4-phosphate (R01829, EC 4.1.2.13). Catalysed by fructose-bisphosphate aldolase, class I: Mycsm_03056; fructose-bisphosphate aldolase, class II: Mycsm_00393.
Step 9: From the product of step 7: D-Erythrose 4-phosphate + D-Fructose 6-phosphate <=> Sedoheptulose 7-phosphate + D-Glyceraldehyde 3-phosphate. Reaction R08575 (Mycsm_02872, Mycsm_03576), as in step 7 of module M00004.
Step 10: From the product of step 8: Sedoheptulose 1,7-bisphosphate <=> Sedoheptulose 7-phosphate. Reaction R01845. No gene is listed for this step.
Step 11: Sedoheptulose 7-phosphate + D-Glyceraldehyde 3-phosphate <=> D-Ribose 5-phosphate + D-Xylulose 5-phosphate. Reaction R01641 (Mycsm_02873), as in step 6 of module M00004.
Step 12: D-Ribose 5-phosphate <=> D-Ribulose 5-phosphate. Reaction R01056 (Mycsm_04271), as in step 5 of module M00004.
Step 13: From the product of step 11: D-Xylulose 5-phosphate <=> D-Ribulose 5-phosphate. Reaction R01529 (Mycsm_02840), as in step 4 of module M00004.
Step 14: D-Ribulose 5-phosphate <=> D-Ribulose 1,5-bisphosphate. Reaction R01523. No gene is listed for this step.

[F420 biosynthesis, archaea (module M00378, partly present)]
Step 1: 5-Amino-6-(1-D-ribitylamino)uracil <=> 5-Amino-5-(4-hydroxybenzyl)-6-(D-ribitylimino)-5,6-dihydrouracil. 5-Amino-6-(1-D-ribitylamino)uracil + L-Tyrosine + S-Adenosyl-L-methionine <=> 5-Amino-5-(4-hydroxybenzyl)-6-(D-ribitylimino)-5,6-dihydrouracil + Iminoglycine + L-Methionine + 5'-Deoxyadenosine (R12161, EC 2.5.1.147). Catalysed by FO synthase: Mycsm_04923.
Step 2: 5-Amino-5-(4-hydroxybenzyl)-6-(D-ribitylimino)-5,6-dihydrouracil <=> 7,8-Didemethyl-8-hydroxy-5-deazariboflavin. 5-Amino-5-(4-hydroxybenzyl)-6-(D-ribitylimino)-5,6-dihydrouracil + S-Adenosyl-L-methionine <=> 7,8-Didemethyl-8-hydroxy-5-deazariboflavin + Ammonia + L-Methionine + 5'-Deoxyadenosine (R12162, EC 4.3.1.32). Catalysed by FO synthase: Mycsm_04923.
Step 3: New starting compound: (2S)-2-Phospholactate <=> (2S)-Lactyl-2-diphospho-5'-guanosine. (2S)-2-Phospholactate + GTP <=> (2S)-Lactyl-2-diphospho-5'-guanosine + Diphosphate (R09397, EC 2.7.7.68). Catalysed by 2-phospho-L-lactate/phosphoenolpyruvate guanylyltransferase: Mycsm_02262.
Step 4: (2S)-Lactyl-2-diphospho-5'-guanosine + 7,8-Didemethyl-8-hydroxy-5-deazariboflavin <=> Coenzyme F420-0. 7,8-Didemethyl-8-hydroxy-5-deazariboflavin + (2S)-Lactyl-2-diphospho-5'-guanosine <=> Coenzyme F420-0 + GMP (R09398, EC 2.7.8.28). Catalysed by LPPG:FO 2-phospho-L-lactate transferase: Mycsm_01371.
Step 5: Coenzyme F420-0 <=> Coenzyme F420-1. Coenzyme F420-0 + GTP + L-Glutamate <=> Coenzyme F420-1 + GDP + Orthophosphate (R09399, EC 6.3.2.31). Catalysed by dehydro coenzyme F420 reductase / coenzyme F420-0:L-glutamate ligase / coenzyme F420-1:gamma-L-glutamate ligase: Mycsm_01370.
Step 6: Coenzyme F420-1 <=> Coenzyme F420. Coenzyme F420-1 + GTP + L-Glutamate <=> Coenzyme F420 + GDP + Orthophosphate (R09400, EC 6.3.2.34). Catalysed by dehydro coenzyme F420 reductase / coenzyme F420-0:L-glutamate ligase / coenzyme F420-1:gamma-L-glutamate ligase: Mycsm_01370.

[Catechol ortho-cleavage, catechol => 3-oxoadipate (module M00568, partly present)]
Step 1: Catechol <=> cis,cis-Muconate. Catechol + Oxygen <=> cis,cis-Muconate (R00817, EC 1.13.11.1). Catalysed by catechol 1,2-dioxygenase: Mycsm_01970.
Step 2: cis,cis-Muconate <=> (S)-5-Oxo-2,5-dihydrofuran-2-acetate. Reaction R06989. No gene is listed for this step.
Step 3: (S)-5-Oxo-2,5-dihydrofuran-2-acetate <=> 2-Oxo-2,3-dihydrofuran-5-acetate (R06990, EC 5.3.3.4). Catalysed by muconolactone D-isomerase: Mycsm_01971.
Step 4: 2-Oxo-2,3-dihydrofuran-5-acetate <=> 3-Oxoadipate. 2-Oxo-2,3-dihydrofuran-5-acetate + H2O <=> 3-Oxoadipate (R02991, EC 3.1.1.24). Catalysed by 3-oxoadipate enol-lactonase: Mycsm_01974.

[Further reactions]
* Acetyl-CoA <=> Malonyl-CoA. ATP + Acetyl-CoA + HCO3- <=> ADP + Orthophosphate + Malonyl-CoA (R00742, EC 6.4.1.2). Catalysed by acetyl-CoA carboxylase biotin carboxyl carrier protein: Mycsm_01422; acetyl-CoA/propionyl-CoA/long-chain acyl-CoA carboxylase, biotin carboxylase, biotin carboxyl carrier protein: Mycsm_01330; acetyl-CoA/propionyl-CoA carboxylase carboxyl transferase subunit: Mycsm_03982.
* 3-Hydroxypropionyl-CoA <=> Propenoyl-CoA. 3-Hydroxypropionyl-CoA <=> Propenoyl-CoA + H2O (R03045, EC 4.2.1.17). Catalysed by enoyl-CoA hydratase: Mycsm_02194, Mycsm_02894, Mycsm_04385, Mycsm_05094; 3-hydroxyacyl-CoA dehydrogenase / enoyl-CoA hydratase / 3-hydroxybutyryl-CoA epimerase: Mycsm_05491.
* Propenoyl-CoA <=> Propanoyl-CoA. Propanoyl-CoA + NADP+ <=> Propenoyl-CoA + NADPH + H+ (R00919, EC 1.3.1.-). Catalysed by acrylyl-CoA reductase (NADPH): Mycsm_01564.
* Propanoyl-CoA <=> (S)-Methylmalonyl-CoA. ATP + Propanoyl-CoA + HCO3- <=> ADP + Orthophosphate + (S)-Methylmalonyl-CoA (R01859, EC 6.4.1.3). Catalysed by acetyl-CoA/propionyl-CoA/long-chain acyl-CoA carboxylase, biotin carboxylase, biotin carboxyl carrier protein: Mycsm_01330; acetyl-CoA/propionyl-CoA carboxylase carboxyl transferase subunit: Mycsm_03982; propionyl-CoA/long-chain acyl-CoA carboxylase carboxyl transferase subunit: Mycsm_01337; acyl-CoA carboxylase epsilon subunit: Mycsm_01336.
* (S)-Methylmalonyl-CoA <=> (R)-Methylmalonyl-CoA. (R)-Methylmalonyl-CoA <=> (S)-Methylmalonyl-CoA (R02765, EC 5.1.99.1). Catalysed by methylmalonyl-CoA/ethylmalonyl-CoA epimerase: Mycsm_04633.
* (R)-Methylmalonyl-CoA <=> Succinyl-CoA (R00833, EC 5.4.99.2). Catalysed by methylmalonyl-CoA mutase: Mycsm_02913, Mycsm_02914; methylmalonyl-CoA mutase, N-terminal domain: Mycsm_04594; methylmalonyl-CoA mutase, C-terminal domain: Mycsm_04593.
* Crotonoyl-CoA <=> (S)-3-Hydroxybutanoyl-CoA. (S)-3-Hydroxybutanoyl-CoA <=> Crotonoyl-CoA + H2O (R03026, EC 4.2.1.17). Catalysed by enoyl-CoA hydratase: Mycsm_02194, Mycsm_02894, Mycsm_04385, Mycsm_05094; 3-hydroxyacyl-CoA dehydrogenase / enoyl-CoA hydratase / 3-hydroxybutyryl-CoA epimerase: Mycsm_05491.
* (S)-3-Hydroxybutanoyl-CoA <=> Acetoacetyl-CoA. (S)-3-Hydroxybutanoyl-CoA + NAD+ <=> Acetoacetyl-CoA + NADH + H+ (R01975, EC 1.1.1.35). Catalysed by 3-hydroxyacyl-CoA dehydrogenase / enoyl-CoA hydratase / 3-hydroxybutyryl-CoA epimerase: Mycsm_05491.
* Acetoacetyl-CoA <=> Acetyl-CoA. 2 Acetyl-CoA <=> CoA + Acetoacetyl-CoA (R00238, EC 2.3.1.16, 2.3.1.9). Catalysed by acetyl-CoA C-acetyltransferase: Mycsm_00198, Mycsm_02093, Mycsm_03299, Mycsm_04462, Mycsm_04632, Mycsm_05090, Mycsm_05286, Mycsm_05358, Mycsm_05492, Mycsm_05756, Mycsm_05808, Mycsm_05820, Mycsm_06602, Mycsm_06644; acetyl-CoA acyltransferase: Mycsm_01956, Mycsm_02106, Mycsm_02765, Mycsm_04528, Mycsm_04579, Mycsm_04649, Mycsm_04990, Mycsm_05108.
* 2-Hydroxymuconate <=> gamma-Oxalocrotonate (R03966, EC 5.3.2.6). Catalysed by 4-oxalocrotonate tautomerase: Mycsm_03840.
* 2-Hydroxy-5-methyl-cis,cis-muconate <=> 2-Oxo-5-methyl-cis-muconate (R05389, EC 5.3.2.6). Catalysed by 4-oxalocrotonate tautomerase: Mycsm_03840.
* (2S)-Ethylmalonyl-CoA <=> (2R)-Ethylmalonyl-CoA (R09979, EC 5.1.99.1). Catalysed by methylmalonyl-CoA/ethylmalonyl-CoA epimerase: Mycsm_04633.
* Oxaloacetate + Acetyl-CoA <=> Citrate. Citrate + CoA <=> Acetyl-CoA + H2O + Oxaloacetate (R00351, EC 2.3.3.1). Catalysed by citrate synthase: Mycsm_05438, Mycsm_05442.
* Isocitrate <=> Oxalosuccinate. Isocitrate + NADP+ <=> Oxalosuccinate + NADPH + H+ (R01899, EC 1.1.1.42). Catalysed by isocitrate dehydrogenase: Mycsm_01187.
* Oxalosuccinate <=> 2-Oxoglutarate. Oxalosuccinate <=> 2-Oxoglutarate + CO2 (R00268, EC 1.1.1.42). Catalysed by isocitrate dehydrogenase: Mycsm_01187.
* 2-Oxoglutarate <=> L-Glutamate. L-Glutamate + NADP+ + H2O <=> 2-Oxoglutarate + Ammonia + NADPH + H+ (R00248, EC 1.4.1.13). Catalysed by glutamate synthase (NADPH) large chain: Mycsm_02991, Mycsm_06247; glutamate synthase (NADPH) small chain: Mycsm_02992, Mycsm_06246.
* 5-Aminopentanoate <=> 5-Oxopentanoate. 5-Aminopentanoate + 2-Oxoglutarate <=> 5-Oxopentanoate + L-Glutamate (R02274, EC 2.6.1.48). Catalysed by 4-aminobutyrate aminotransferase / (S)-3-amino-2-methylpropionate transaminase / 5-aminovalerate transaminase: Mycsm_02726.
* 5-Oxopentanoate <=> Glutarate. 5-Oxopentanoate + NAD+ + H2O <=> Glutarate + NADH + H+ (R02401, EC 1.2.1.20). Catalysed by succinate-semialdehyde dehydrogenase / glutarate-semialdehyde dehydrogenase: Mycsm_01926, Mycsm_05295.
* Glutaryl-CoA <=> Crotonoyl-CoA. Glutaryl-CoA + Electron-transferring flavoprotein <=> Crotonoyl-CoA + Reduced electron-transferring flavoprotein + CO2 (R02488, EC 1.3.8.6). Catalysed by glutaryl-CoA dehydrogenase: Mycsm_01670, Mycsm_03642, Mycsm_04370, Mycsm_05083.
* L-2-Aminoadipate 6-semialdehyde <=> L-2-Aminoadipate (R13037). Catalysed by L-aminoadipate-semialdehyde dehydrogenase: Mycsm_01307.
* Glycine <=> L-Serine. 5,10-Methylenetetrahydrofolate + Glycine + H2O <=> Tetrahydrofolate + L-Serine (R00945, EC 2.1.2.1). Catalysed by glycine hydroxymethyltransferase: Mycsm_03746, Mycsm_05067.
* D-Glycerate <=> 2-Phospho-D-glycerate. D-Glycerate + ATP <=> 2-Phospho-D-glycerate + ADP (R08572, EC 2.7.1.165). Catalysed by glycerate 2-kinase: Mycsm_01517, Mycsm_03907.
* 2-Phospho-D-glycerate <=> Phosphoenolpyruvate. 2-Phospho-D-glycerate <=> Phosphoenolpyruvate + H2O (R00658, EC 4.2.1.11). Catalysed by enolase 1/2/3: Mycsm_05154.
* 4-Methylbenzyl alcohol <=> p-Tolualdehyde. 4-Methylbenzyl alcohol + NAD+ <=> p-Tolualdehyde + NADH + H+ (R05282, EC 1.1.1.90). Catalysed by aryl-alcohol dehydrogenase: Mycsm_04695.
* 2-Methylbenzyl alcohol <=> 2-Methylbenzaldehyde. 2-Methylbenzyl alcohol + NAD+ <=> 2-Methylbenzaldehyde + NADH + H+ (R05348, EC 1.1.1.90). Catalysed by aryl-alcohol dehydrogenase: Mycsm_04695.
* 3-Methylbenzyl alcohol <=> 3-Methylbenzaldehyde. 3-Methylbenzyl alcohol + NAD+ <=> 3-Methylbenzaldehyde + NADH + H+ (R05347, EC 1.1.1.90). Catalysed by aryl-alcohol dehydrogenase: Mycsm_04695.
* 2-(1,2-Epoxy-1,2-dihydrophenyl)acetyl-CoA <=> 2-Oxepin-2(3H)-ylideneacetyl-CoA (R09837, EC 5.3.3.18). Catalysed by 2-(1,2-epoxy-1,2-dihydrophenyl)acetyl-CoA isomerase: Mycsm_01411, Mycsm_02102, Mycsm_03938.
* 3-Oxo-5,6-dehydrosuberyl-CoA <=> 5-Carboxy-2-pentenoyl-CoA. 3-Oxo-5,6-dehydrosuberyl-CoA + CoA <=> 5-Carboxy-2-pentenoyl-CoA + Acetyl-CoA (R09839, EC 2.3.1.223). Catalysed by 2-(1,2-epoxy-1,2-dihydrophenyl)acetyl-CoA isomerase: Mycsm_01411, Mycsm_02102, Mycsm_03938.
* 5-Carboxy-2-pentenoyl-CoA <=> (3S)-3-Hydroxyadipyl-CoA. 5-Carboxy-2-pentenoyl-CoA + H2O <=> (3S)-3-Hydroxyadipyl-CoA (R06942, EC 4.2.1.17). Catalysed by enoyl-CoA hydratase: Mycsm_02194, Mycsm_02894, Mycsm_04385, Mycsm_05094; 3-hydroxyacyl-CoA dehydrogenase / enoyl-CoA hydratase / 3-hydroxybutyryl-CoA epimerase: Mycsm_05491.
* (3S)-3-Hydroxyadipyl-CoA <=> 3-Oxoadipyl-CoA. (3S)-3-Hydroxyadipyl-CoA + NAD+ <=> 3-Oxoadipyl-CoA + NADH + H+ (R06941, EC 1.1.1.157, 1.1.1.35). Catalysed by 3-hydroxybutyryl-CoA dehydrogenase: Mycsm_00524, Mycsm_04339; 3-hydroxyacyl-CoA dehydrogenase / enoyl-CoA hydratase / 3-hydroxybutyryl-CoA epimerase: Mycsm_05491.
* 3-Oxoadipyl-CoA <=> Succinyl-CoA. Succinyl-CoA + Acetyl-CoA <=> CoA + 3-Oxoadipyl-CoA (R00829, EC 2.3.1.16). Catalysed by acetyl-CoA acyltransferase: Mycsm_01956, Mycsm_02106, Mycsm_02765, Mycsm_04528, Mycsm_04579, Mycsm_04649, Mycsm_04990, Mycsm_05108.
* 5,10-Methylenetetrahydromethanopterin <=> 5-Methyl-5,6,7,8-tetrahydromethanopterin. 5,10-Methylenetetrahydromethanopterin + Reduced coenzyme F420 <=> 5-Methyl-5,6,7,8-tetrahydromethanopterin + Coenzyme F420 (R04464, EC 1.5.98.2). Catalysed by 5,10-methylenetetrahydromethanopterin reductase: Mycsm_03546, Mycsm_04592, Mycsm_06787, Mycsm_06803.
* Acetate <=> Acetyl-CoA. ATP + Acetate + CoA <=> AMP + Diphosphate + Acetyl-CoA (R00235, EC 6.2.1.1). Catalysed by acetyl-CoA synthetase: Mycsm_04687, Mycsm_05419, Mycsm_05973.
* 10-Formyltetrahydrofolate <=> 5,10-Methenyltetrahydrofolate. 5,10-Methenyltetrahydrofolate + H2O <=> 10-Formyltetrahydrofolate + H+ (R01655, EC 3.5.4.9). Catalysed by methylenetetrahydrofolate dehydrogenase (NADP+) / methenyltetrahydrofolate cyclohydrolase: Mycsm_01177.
* 5,10-Methenyltetrahydrofolate <=> 5,10-Methylenetetrahydrofolate. 5,10-Methylenetetrahydrofolate + NADP+ <=> 5,10-Methenyltetrahydrofolate + NADPH (R01220, EC 1.5.1.5). Catalysed by methylenetetrahydrofolate dehydrogenase (NADP+) / methenyltetrahydrofolate cyclohydrolase: Mycsm_01177.
* Phosphoenolpyruvate <=> (2R)-O-Phospho-3-sulfolactate. (2R)-O-Phospho-3-sulfolactate <=> Sulfite + Phosphoenolpyruvate (R07476, EC 4.4.1.19). Catalysed by phosphosulfolactate synthase: Mycsm_01875.
* (2R)-3-Sulfolactate <=> 3-Sulfopyruvate. (2R)-3-Sulfolactate + NAD+ <=> 3-Sulfopyruvate + NADH + H+ (R07136, EC 1.1.1.37). Catalysed by malate dehydrogenase: Mycsm_04842.
* L-Aspartate <=> 4-Phospho-L-aspartate. ATP + L-Aspartate <=> ADP + 4-Phospho-L-aspartate (R00480, EC 2.7.2.4). Catalysed by aspartate kinase: Mycsm_06037.
* 4-Phospho-L-aspartate <=> L-Aspartate 4-semialdehyde. L-Aspartate 4-semialdehyde + Orthophosphate + NADP+ <=> 4-Phospho-L-aspartate + NADPH + H+ (R02291, EC 1.2.1.11). Catalysed by aspartate-semialdehyde dehydrogenase: Mycsm_06036.
* 2-Hydroxycyclohexane-1-carbonyl-CoA <=> 2-Oxocyclohexane-1-carbonyl-CoA. 2-Hydroxycyclohexane-1-carbonyl-CoA + NAD+ <=> 2-Oxocyclohexane-1-carbonyl-CoA + NADH + H+ (R05582, EC 1.1.1.-). Catalysed by 2-hydroxycyclohexanecarboxyl-CoA dehydrogenase: Mycsm_00781, Mycsm_01896, Mycsm_02641, Mycsm_03517, Mycsm_03825, Mycsm_04465, Mycsm_04493, Mycsm_04652, Mycsm_06633.
* 2-Oxocyclohexane-1-carbonyl-CoA <=> Pimeloyl-CoA. 2-Oxocyclohexane-1-carbonyl-CoA + H2O <=> Pimeloyl-CoA (R05592, EC 3.1.2.-). Catalysed by 2-ketocyclohexanecarboxyl-CoA hydrolase: Mycsm_04691.
* 3-Oxopropanoate <=> Acetyl-CoA. 3-Oxopropanoate + CoA + NAD+ <=> Acetyl-CoA + CO2 + NADH + H+ (R00705, EC 1.2.1.18, 1.2.1.27). Catalysed by malonate-semialdehyde dehydrogenase (acetylating) / methylmalonate-semialdehyde dehydrogenase: Mycsm_01067, Mycsm_04247.
* 3-Oxopropanoate <=> Acetyl-CoA. 3-Oxopropanoate + CoA + NADP+ <=> Acetyl-CoA + CO2 + NADPH + H+ (R00706, EC 1.2.1.18). Catalysed by malonate-semialdehyde dehydrogenase (acetylating) / methylmalonate-semialdehyde dehydrogenase: Mycsm_01067, Mycsm_04247.
* D-Fructose 6-phosphate <=> D-Fructose 1,6-bisphosphate. ATP + D-Fructose 6-phosphate <=> ADP + D-Fructose 1,6-bisphosphate (R00756, EC 2.7.1.11). Catalysed by ATP-dependent phosphofructokinase / diphosphate-dependent phosphofructokinase: Mycsm_02231.
* Benzyl alcohol <=> Benzaldehyde. Benzyl alcohol + NAD+ <=> Benzaldehyde + NADH + H+ (R01763, EC 1.1.1.90). Catalysed by aryl-alcohol dehydrogenase: Mycsm_04695.
* Benzene <=> Phenol. Benzene + Oxygen + NADH + H+ <=> Phenol + NAD+ + H2O (R10042, EC 1.14.13.244). Catalysed by phenol/toluene 2-monooxygenase (NADH) P3/A3: Mycsm_01966; phenol/toluene 2-monooxygenase (NADH) P1/A1: Mycsm_01964; phenol/toluene 2-monooxygenase (NADH) P2/A2: Mycsm_01965; phenol/toluene 2-monooxygenase (NADH) P4/A4: Mycsm_01967; phenol/toluene 2-monooxygenase (NADH) P5/A5: Mycsm_01968.
* Phenol <=> Catechol. Phenol + Oxygen + NADH + H+ <=> Catechol + NAD+ + H2O (R10043, EC 1.14.13.244). Catalysed by phenol/toluene 2-monooxygenase (NADH) P3/A3: Mycsm_01966; phenol/toluene 2-monooxygenase (NADH) P1/A1: Mycsm_01964; phenol/toluene 2-monooxygenase (NADH) P2/A2: Mycsm_01965; phenol/toluene 2-monooxygenase (NADH) P4/A4: Mycsm_01967; phenol/toluene 2-monooxygenase (NADH) P5/A5: Mycsm_01968.
* Nitrite <=> Ammonia. Ammonia + 3 NAD+ + 2 H2O <=> Nitrite + 3 NADH + 3 H+ (R00787, EC 1.7.1.15). Catalysed by nitrite reductase (NADH) large subunit: Mycsm_00220; nitrite reductase (NADH) small subunit: Mycsm_00221.
* (S)-Malate <=> Oxaloacetate. (S)-Malate + Quinone <=> Oxaloacetate + Hydroquinone (R00361, EC 1.1.5.4). Catalysed by malate dehydrogenase (quinone): Mycsm_02464.
* Acetaldehyde <=> Acetate. Acetaldehyde + NAD+ + H2O <=> Acetate + NADH + H+ (R00710, EC 1.2.1.3). Catalysed by aldehyde dehydrogenase (NAD+): Mycsm_00051, Mycsm_00174, Mycsm_02123, Mycsm_02326, Mycsm_03185, Mycsm_04464, Mycsm_04699, Mycsm_05371, Mycsm_05677.
